Path2Models BMID000000142001: Geraniol degradation
Organism: Vulcanisaeta moutnovskia (strain 768-28)
1 reaction and 1 gene.
The model assigns no subsystems; reactions are grouped by the KEGG pathway of their KEGG reaction, so a group may be only a fragment of its pathway. Arrows are two-way because the pipeline did not curate directions.

reaction | equation | compartment | EC | gene rule | PMID
MNXR17832_i: 3-hydroxy-5-methylhex-4-enoyl-CoA hydro-lyase | H2O + (2E)-5-methylhexa-2,4-dienoyl-CoA <=> 3-hydroxy-5-methylhex-4-enoyl-CoA | intracellular | 4.2.1.-, 4.2.1.17 | VMUT_RS00095 [VMUT_0017] | -